Sphingolipid metabolism in an organism or community that the file does not name
Subsystem of model_iRV930 (hongzhonglu/AlphaGEM), a genome-scale metabolic model of an organism or community that the file does not name. It holds 9 reactions and 12 genes.

- L-Serine + Palmitoyl-CoA ⇌ CoA + 3-Dehydrosphinganine + CO2 in the CYTOPLASM. Palmitoyl-CoA+L-Serine<=>3-Dehydrosphinganine+CoA+CO2 (EC 2.3.1.50), encoded by CAALFM_CR08640CA or LCB2.
- NADP+ + Sphinganine ⇌ NADPH + 3-Dehydrosphinganine + H+ in the CYTOPLASM. Sphinganine+NADP+<=>3-Dehydrosphinganine+NADPH+H+ (EC 1.1.1.102), encoded by KSR1.
- Acyl-CoA + Sphingosine ⇌ CoA + N-Acylsphingosine in the CYTOPLASM. Acyl-CoA+Sphingosine<=>CoA+N-Acylsphingosine (EC 2.3.1.24), encoded by LAG1 or LAC1.
- Oxygen + Dihydroceramide + 2 H+ + 2 Ferrocytochrome b5 ⇌ 2 Ferricytochrome b5 + N-Acylsphingosine + 2 H2O in the CYTOPLASM. Dihydroceramide+2Ferrocytochromeb5+Oxygen+2H+<=>N-Acylsphingosine+2Ferricytochromeb5+2H2O (EC 1.14.19.17), encoded by DES1.
- Sphingosine 1-phosphate + H2O → Sphingosine + Orthophosphate in the CYTOPLASM. Sphingosine1-phosphate+H2O=>Sphingosine+Orthophosphate (EC 3.1.3.4), encoded by DPP2 or DPP1 or SMP2 or DPP3 or CAALFM_C301510WA.
- Sphingosine + ATP ⇌ ADP + Sphingosine 1-phosphate in the CYTOPLASM. Sphingosine+ATP<=>Sphingosine1-phosphate+ADP (EC 2.7.1.91), encoded by LCB4.
- Sphinganine 1-phosphate + H2O → Orthophosphate + Sphinganine in the CYTOPLASM. Sphinganine1-phosphate+H2O=>Sphinganine+Orthophosphate (EC 3.1.3.4), encoded by DPP2 or DPP1 or DPP3 or CAALFM_C301510WA or SMP2.
- Acyl-CoA + Sphinganine ⇌ CoA + Dihydroceramide in the CYTOPLASM. Acyl-CoA+Sphinganine<=>CoA+Dihydroceramide (EC 2.3.1.24), encoded by LAG1 or LAC1.
- ATP + Sphinganine ⇌ ADP + Sphinganine 1-phosphate in the CYTOPLASM. ATP+Sphinganine<=>ADP+Sphinganine1-phosphate (EC 2.7.1.91), encoded by LCB4.

Genes: LAG1, LAC1, DPP2, DPP1, SMP2, DPP3, CAALFM_C301510WA, LCB4, DES1, CAALFM_CR08640CA, LCB2, KSR1